# Terpenoid backbone biosynthesis - Synechococcus elongatus UTEX 2973
KEGG pathway syu00900
Organism: Synechococcus elongatus UTEX 2973 (Prokaryotes > Bacteria > Cyanobacteriota > Synechococcus)
Projected from a reference pathway through KEGG orthologs, so not all of it need apply to this organism.
Class: Metabolism > Metabolism of terpenoids and polyketides

C5 isoprenoid biosynthesis, non-mevalonate pathway (module M00096, complete in this genome)
(1) D-Glyceraldehyde 3-phosphate + Pyruvate <=> 1-Deoxy-D-xylulose 5-phosphate. Pyruvate + D-Glyceraldehyde 3-phosphate <=> 1-Deoxy-D-xylulose 5-phosphate + CO2 (R05636, EC 2.2.1.7). Catalysed by 1-deoxy-D-xylulose-5-phosphate synthase: M744_00820.
(2) 1-Deoxy-D-xylulose 5-phosphate => 2-C-Methyl-D-erythritol 4-phosphate. 2-C-Methyl-D-erythritol 4-phosphate + NADP+ <=> 1-Deoxy-D-xylulose 5-phosphate + NADPH + H+ (R05688, EC 1.1.1.267). Catalysed by 1-deoxy-D-xylulose-5-phosphate reductoisomerase: M744_08570.
(3) 2-C-Methyl-D-erythritol 4-phosphate => 4-(Cytidine 5'-diphospho)-2-C-methyl-D-erythritol. 2-C-Methyl-D-erythritol 4-phosphate + CTP <=> 4-(Cytidine 5'-diphospho)-2-C-methyl-D-erythritol + Diphosphate (R05633, EC 2.7.7.60). Catalysed by 2-C-methyl-D-erythritol 4-phosphate cytidylyltransferase: M744_13390.
(4) 4-(Cytidine 5'-diphospho)-2-C-methyl-D-erythritol => 2-Phospho-4-(cytidine 5'-diphospho)-2-C-methyl-D-erythritol. 4-(Cytidine 5'-diphospho)-2-C-methyl-D-erythritol + ATP <=> 2-Phospho-4-(cytidine 5'-diphospho)-2-C-methyl-D-erythritol + ADP (R05634, EC 2.7.1.148). Catalysed by 4-diphosphocytidyl-2-C-methyl-D-erythritol kinase: M744_01465.
(5) 2-Phospho-4-(cytidine 5'-diphospho)-2-C-methyl-D-erythritol => 2-C-Methyl-D-erythritol 2,4-cyclodiphosphate. 2-Phospho-4-(cytidine 5'-diphospho)-2-C-methyl-D-erythritol <=> 2-C-Methyl-D-erythritol 2,4-cyclodiphosphate + CMP (R05637, EC 4.6.1.12). Catalysed by 2-C-methyl-D-erythritol 2,4-cyclodiphosphate synthase: M744_10795.
(6) 2-C-Methyl-D-erythritol 2,4-cyclodiphosphate => 1-Hydroxy-2-methyl-2-butenyl 4-diphosphate. 2-C-Methyl-D-erythritol 2,4-cyclodiphosphate + 2 Reduced ferredoxin <=> 1-Hydroxy-2-methyl-2-butenyl 4-diphosphate + H2O + 2 Oxidized ferredoxin (R08689, EC 1.17.7.1). Catalysed by (E)-4-hydroxy-3-methylbut-2-enyl-diphosphate synthase: M744_13220. Alternatively: 1-Hydroxy-2-methyl-2-butenyl 4-diphosphate + H2O + Oxidized flavodoxin <=> 2-C-Methyl-D-erythritol 2,4-cyclodiphosphate + Reduced flavodoxin (R10859, EC 1.17.7.3). Catalysed by (E)-4-hydroxy-3-methylbut-2-enyl-diphosphate synthase: M744_13220.
(7) 1-Hydroxy-2-methyl-2-butenyl 4-diphosphate => Isopentenyl diphosphate. 1-Hydroxy-2-methyl-2-butenyl 4-diphosphate + 2 Reduced ferredoxin + 2 H+ <=> Isopentenyl diphosphate + 2 Oxidized ferredoxin + H2O (R05884, EC 1.17.7.4). Catalysed by 4-hydroxy-3-methylbut-2-en-1-yl diphosphate reductase: M744_02730.
(8) Isopentenyl diphosphate <=> Dimethylallyl diphosphate (R01123, EC 5.3.3.2). Catalysed by isopentenyl-diphosphate Delta-isomerase: M744_06760.

C10-C20 isoprenoid biosynthesis, bacteria (module M00364, complete in this genome)
(1) Dimethylallyl diphosphate + Isopentenyl diphosphate => Geranyl diphosphate. Dimethylallyl diphosphate + Isopentenyl diphosphate <=> Diphosphate + Geranyl diphosphate (R01658, EC 2.5.1.1). Catalysed by geranylgeranyl diphosphate synthase, type II: M744_12865.
(2) Geranyl diphosphate + Isopentenyl diphosphate => trans,trans-Farnesyl diphosphate. Geranyl diphosphate + Isopentenyl diphosphate <=> Diphosphate + trans,trans-Farnesyl diphosphate (R02003, EC 2.5.1.10). Catalysed by geranylgeranyl diphosphate synthase, type II: M744_12865.
(3) trans,trans-Farnesyl diphosphate + Isopentenyl diphosphate => Geranylgeranyl diphosphate. trans,trans-Farnesyl diphosphate + Isopentenyl diphosphate <=> Diphosphate + Geranylgeranyl diphosphate (R02061, EC 2.5.1.29). Catalysed by geranylgeranyl diphosphate synthase, type II: M744_12865.

Further reactions
trans-Anhydromevalonate 5-phosphate => Isopentenyl phosphate. trans-Anhydromevalonate 5-phosphate <=> Isopentenyl phosphate + CO2 (R12895, EC 4.1.1.126). Catalysed by flavin prenyltransferase: M744_06885.
1-Hydroxy-2-methyl-2-butenyl 4-diphosphate => Dimethylallyl diphosphate. Dimethylallyl diphosphate + 2 Oxidized ferredoxin + H2O <=> 1-Hydroxy-2-methyl-2-butenyl 4-diphosphate + 2 Reduced ferredoxin + 2 H+ (R08210, EC 1.17.7.4). Catalysed by 4-hydroxy-3-methylbut-2-en-1-yl diphosphate reductase: M744_02730.
Geranyl diphosphate => all-trans-Nonaprenyl diphosphate. Geranyl diphosphate + 7 Isopentenyl diphosphate <=> all-trans-Nonaprenyl diphosphate + 7 Diphosphate (R09250, EC 2.5.1.84). Catalysed by all-trans-nonaprenyl-diphosphate synthase: M744_04455.
trans,trans-Farnesyl diphosphate => di-trans,poly-cis-Undecaprenyl diphosphate. trans,trans-Farnesyl diphosphate + 8 Isopentenyl diphosphate <=> di-trans,poly-cis-Undecaprenyl diphosphate + 8 Diphosphate (R06447, EC 2.5.1.31). Catalysed by undecaprenyl diphosphate synthase: M744_01705.
Geranylgeranyl diphosphate => Phytyl diphosphate. Geranylgeranyl diphosphate + 3 H+ + 3 NADPH <=> Phytyl diphosphate + 3 NADP+ (R02063, EC 1.3.1.83). Catalysed by geranylgeranyl diphosphate/geranylgeranyl-bacteriochlorophyllide a reductase: M744_01055.
Geranylgeranyl diphosphate => all-trans-Nonaprenyl diphosphate. Geranylgeranyl diphosphate + 5 Isopentenyl diphosphate <=> all-trans-Nonaprenyl diphosphate + 5 Diphosphate (R09251, EC 2.5.1.85). Catalysed by all-trans-nonaprenyl-diphosphate synthase: M744_04455.

Modules complete in this genome
C10-C20 isoprenoid biosynthesis, bacteria (M00364)
C5 isoprenoid biosynthesis, non-mevalonate pathway (M00096)
